# Biosynthesis of amino acids - Zea mays (maize)
KEGG pathway zma01230
Organism: Zea mays (maize) (Eukaryotes > Plants > Monocots > Grass family)
Projected from a reference pathway through KEGG orthologs, so not all of it need apply to this organism.
Class: Pathway map

This map presents a modular architecture of the biosynthesis pathways of twenty amino acids, which may be viewed as consisting of the core part and its extensions. The core part is the KEGG module for conversion of three-carbon compounds from glyceraldehyde-3P to pyruvate, together with the pathways around serine and glycine. This KEGG module is the most conserved one in the KEGG MODULE database and is found in almost all the completely sequenced genomes. The extensions are the pathways containing the reaction modules RM001, RM033, RM032, and RM002 for biosynthesis of branched-chain amino acids (left) and basic amino acids (bottom), and the pathways for biosynthesis of histidine and aromatic amino acids (top right). It is interesting to note that the so-called essential amino acids that cannot be synthesized in human and other organisms generally appear in these extensions. Furthermore, the bottom extension of basic amino acids appears to be most divergent containing multiple pathways for lysine biosynthesis and multiple gene sets for arginine biosynthesis.

Valine/isoleucine biosynthesis, pyruvate => valine / 2-oxobutanoate => isoleucine (module M00019, complete in this genome)
(1) Pyruvate => (S)-2-Acetolactate. (S)-2-Acetolactate + CO2 <=> 2 Pyruvate (R00226, EC 2.2.1.6). Catalysed by acetolactate synthase I/II/III large subunit: 100274341, 100285396; acetolactate synthase I/III small subunit: 100279727, 100284799, 100381801.
(2) (S)-2-Acetolactate <=> 3-Hydroxy-3-methyl-2-oxobutanoic acid (R05071, EC 1.1.1.86). Catalysed by ketol-acid reductoisomerase: 100193695, 103652503.
(3) 3-Hydroxy-3-methyl-2-oxobutanoic acid => (R)-2,3-Dihydroxy-3-methylbutanoate. (R)-2,3-Dihydroxy-3-methylbutanoate + NADP+ <=> 3-Hydroxy-3-methyl-2-oxobutanoic acid + NADPH + H+ (R04440, EC 1.1.1.86). Catalysed by ketol-acid reductoisomerase: 100193695, 103652503.
Alternative to steps 2-3: (S)-2-Acetolactate => (R)-2,3-Dihydroxy-3-methylbutanoate. (R)-2,3-Dihydroxy-3-methylbutanoate + NADP+ <=> (S)-2-Acetolactate + NADPH + H+ (R04439, EC 1.1.1.86). Catalysed by ketol-acid reductoisomerase: 100193695, 103652503.
(4) (R)-2,3-Dihydroxy-3-methylbutanoate => 3-Methyl-2-oxobutanoic acid. (R)-2,3-Dihydroxy-3-methylbutanoate <=> 3-Methyl-2-oxobutanoic acid + H2O (R04441, EC 4.2.1.9). Catalysed by dihydroxy-acid dehydratase: 100273676, 100384514.
(5) 3-Methyl-2-oxobutanoic acid <=> L-Valine. L-Valine + 2-Oxoglutarate <=> 3-Methyl-2-oxobutanoic acid + L-Glutamate (R01214, EC 2.6.1.42). Catalysed by branched-chain amino acid aminotransferase: 100191754, 100192912, 100281255, 100283367.
(6) New starting compound: 2-Oxobutanoate => (S)-2-Aceto-2-hydroxybutanoate. Pyruvate + 2-Oxobutanoate <=> (S)-2-Aceto-2-hydroxybutanoate + CO2 (R08648, EC 2.2.1.6). Catalysed by acetolactate synthase I/II/III large subunit: 100274341, 100285396; acetolactate synthase I/III small subunit: 100279727, 100284799, 100381801.
(7) (S)-2-Aceto-2-hydroxybutanoate <=> (R)-3-Hydroxy-3-methyl-2-oxopentanoate (R05069, EC 1.1.1.86). Catalysed by ketol-acid reductoisomerase: 100193695, 103652503.
(8) (R)-3-Hydroxy-3-methyl-2-oxopentanoate => (R)-2,3-Dihydroxy-3-methylpentanoate. (R)-2,3-Dihydroxy-3-methylpentanoate + NADP+ <=> (R)-3-Hydroxy-3-methyl-2-oxopentanoate + NADPH + H+ (R05068, EC 1.1.1.86). Catalysed by ketol-acid reductoisomerase: 100193695, 103652503.
(9) (R)-2,3-Dihydroxy-3-methylpentanoate => (S)-3-Methyl-2-oxopentanoic acid. (R)-2,3-Dihydroxy-3-methylpentanoate <=> (S)-3-Methyl-2-oxopentanoic acid + H2O (R05070, EC 4.2.1.9). Catalysed by dihydroxy-acid dehydratase: 100273676, 100384514.
(10) (S)-3-Methyl-2-oxopentanoic acid <=> L-Isoleucine. L-Isoleucine + 2-Oxoglutarate <=> (S)-3-Methyl-2-oxopentanoic acid + L-Glutamate (R02199, EC 2.6.1.42). Catalysed by branched-chain amino acid aminotransferase: 100191754, 100192912, 100281255, 100283367.

Lysine biosynthesis, DAP aminotransferase pathway, aspartate => lysine (module M00527, complete in this genome)
(1) L-Aspartate => 4-Phospho-L-aspartate. ATP + L-Aspartate <=> ADP + 4-Phospho-L-aspartate (R00480, EC 2.7.2.4). Catalysed by aspartate kinase: 100136881, 100279553, 103628892, 103644325; bifunctional aspartokinase / homoserine dehydrogenase 1: 100280067, AKHSDH1 (542249), 542708.
(2) 4-Phospho-L-aspartate => L-Aspartate 4-semialdehyde. L-Aspartate 4-semialdehyde + Orthophosphate + NADP+ <=> 4-Phospho-L-aspartate + NADPH + H+ (R02291, EC 1.2.1.11). Catalysed by aspartate-semialdehyde dehydrogenase: 100191334.
(3) L-Aspartate 4-semialdehyde => (2S,4S)-4-Hydroxy-2,3,4,5-tetrahydrodipicolinate. L-Aspartate 4-semialdehyde + Pyruvate <=> (2S,4S)-4-Hydroxy-2,3,4,5-tetrahydrodipicolinate + H2O (R10147, EC 4.3.3.7). Catalysed by 4-hydroxy-tetrahydrodipicolinate synthase: 100282239, 542379.
(4) (2S,4S)-4-Hydroxy-2,3,4,5-tetrahydrodipicolinate => 2,3,4,5-Tetrahydrodipicolinate. 2,3,4,5-Tetrahydrodipicolinate + NAD+ + H2O <=> (2S,4S)-4-Hydroxy-2,3,4,5-tetrahydrodipicolinate + NADH + H+ (R04198, EC 1.17.1.8). Catalysed by 4-hydroxy-tetrahydrodipicolinate reductase: 100194039, 100272879. Alternatively: 2,3,4,5-Tetrahydrodipicolinate + NADP+ + H2O <=> (2S,4S)-4-Hydroxy-2,3,4,5-tetrahydrodipicolinate + NADPH + H+ (R04199, EC 1.17.1.8). Catalysed by 4-hydroxy-tetrahydrodipicolinate reductase: 100194039, 100272879.
(5) 2,3,4,5-Tetrahydrodipicolinate => LL-2,6-Diaminoheptanedioate. LL-2,6-Diaminoheptanedioate + 2-Oxoglutarate <=> 2,3,4,5-Tetrahydrodipicolinate + L-Glutamate + H2O (R07613, EC 2.6.1.83). Catalysed by LL-diaminopimelate aminotransferase: 100283445, 103632470, 103639249.
(6) LL-2,6-Diaminoheptanedioate <=> meso-2,6-Diaminoheptanedioate (R02735, EC 5.1.1.7). Catalysed by diaminopimelate epimerase: 100191234, 100273435, 111590164.
(7) meso-2,6-Diaminoheptanedioate => L-Lysine. meso-2,6-Diaminoheptanedioate <=> L-Lysine + CO2 (R00451, EC 4.1.1.20). Catalysed by diaminopimelate decarboxylase: 100217223, 100273126.

Histidine biosynthesis, PRPP => histidine (module M00026, complete in this genome)
(1) 5-Phospho-alpha-D-ribose 1-diphosphate => 1-(5-Phospho-D-ribosyl)-ATP. 1-(5-Phospho-D-ribosyl)-ATP + Diphosphate <=> ATP + 5-Phospho-alpha-D-ribose 1-diphosphate (R01071, EC 2.4.2.17). Catalysed by ATP phosphoribosyltransferase: 100193253.
(2) 1-(5-Phospho-D-ribosyl)-ATP => Phosphoribosyl-AMP. 1-(5-Phospho-D-ribosyl)-ATP + H2O <=> Phosphoribosyl-AMP + Diphosphate (R04035, EC 3.6.1.31). Catalysed by phosphoribosyl-AMP cyclohydrolase / phosphoribosyl-ATP pyrophosphohydrolase: 100284200.
(3) Phosphoribosyl-AMP => 5-(5-Phospho-D-ribosylaminoformimino)-1-(5-phosphoribosyl)-imidazole-4-carboxamide. Phosphoribosyl-AMP + H2O <=> 5-(5-Phospho-D-ribosylaminoformimino)-1-(5-phosphoribosyl)-imidazole-4-carboxamide (R04037, EC 3.5.4.19). Catalysed by phosphoribosyl-AMP cyclohydrolase / phosphoribosyl-ATP pyrophosphohydrolase: 100284200.
(4) 5-(5-Phospho-D-ribosylaminoformimino)-1-(5-phosphoribosyl)-imidazole-4-carboxamide <=> N-(5'-Phospho-D-1'-ribulosylformimino)-5-amino-1-(5''-phospho-D-ribosyl)-4-imidazolecarboxamide (R04640, EC 5.3.1.16). Catalysed by phosphoribosylformimino-5-aminoimidazole carboxamide ribotide isomerase: 100284229, 100286090.
(5) N-(5'-Phospho-D-1'-ribulosylformimino)-5-amino-1-(5''-phospho-D-ribosyl)-4-imidazolecarboxamide => D-erythro-1-(Imidazol-4-yl)glycerol 3-phosphate. N-(5'-Phospho-D-1'-ribulosylformimino)-5-amino-1-(5''-phospho-D-ribosyl)-4-imidazolecarboxamide + L-Glutamine <=> D-erythro-1-(Imidazol-4-yl)glycerol 3-phosphate + 1-(5'-Phosphoribosyl)-5-amino-4-imidazolecarboxamide + L-Glutamate (R04558, EC 4.3.2.10). Catalysed by imidazole glycerol-phosphate synthase: 100501537, 103640234.
(6) D-erythro-1-(Imidazol-4-yl)glycerol 3-phosphate => 3-(Imidazol-4-yl)-2-oxopropyl phosphate. D-erythro-1-(Imidazol-4-yl)glycerol 3-phosphate <=> 3-(Imidazol-4-yl)-2-oxopropyl phosphate + H2O (R03457, EC 4.2.1.19). Catalysed by imidazoleglycerol-phosphate dehydratase: 100194281.
(7) 3-(Imidazol-4-yl)-2-oxopropyl phosphate => L-Histidinol phosphate. L-Histidinol phosphate + 2-Oxoglutarate <=> 3-(Imidazol-4-yl)-2-oxopropyl phosphate + L-Glutamate (R03243, EC 2.6.1.9). Catalysed by histidinol-phosphate aminotransferase: 100191987.
(8) L-Histidinol phosphate => L-Histidinol. L-Histidinol phosphate + H2O <=> L-Histidinol + Orthophosphate (R03013, EC 3.1.3.15). Catalysed by inositol-phosphate phosphatase / L-galactose 1-phosphate phosphatase / histidinol-phosphatase: 100280816.
(9) L-Histidinol => L-Histidinal. L-Histidinol + NAD+ <=> L-Histidinal + NADH + H+ (R03012, EC 1.1.1.23). Catalysed by histidinol dehydrogenase: 100284964.
(10) L-Histidinal => L-Histidine. L-Histidinal + H2O + NAD+ <=> L-Histidine + NADH + H+ (R01163, EC 1.1.1.23). Catalysed by histidinol dehydrogenase: 100284964.

Shikimate pathway, phosphoenolpyruvate + erythrose-4P => chorismate (module M00022, complete in this genome)
(1) Phosphoenolpyruvate + D-Erythrose 4-phosphate => 2-Dehydro-3-deoxy-D-arabino-heptonate 7-phosphate. Phosphoenolpyruvate + D-Erythrose 4-phosphate + H2O <=> 2-Dehydro-3-deoxy-D-arabino-heptonate 7-phosphate + Orthophosphate (R01826, EC 2.5.1.54). Catalysed by 3-deoxy-7-phosphoheptulonate synthase: 100272293, 100274492, 100284499, 100501272, 103626022.
(2) 2-Dehydro-3-deoxy-D-arabino-heptonate 7-phosphate => 3-Dehydroquinate. 2-Dehydro-3-deoxy-D-arabino-heptonate 7-phosphate <=> 3-Dehydroquinate + Orthophosphate (R03083, EC 4.2.3.4). Catalysed by 3-dehydroquinate synthase: 100272979, 100283288.
(3) 3-Dehydroquinate => 3-Dehydroshikimate. 3-Dehydroquinate <=> 3-Dehydroshikimate + H2O (R03084, EC 4.2.1.10). Catalysed by 3-dehydroquinate dehydratase / shikimate dehydrogenase: 100191894, 100272333, 100285997.
(4) 3-Dehydroshikimate => Shikimate. Shikimate + NADP+ <=> 3-Dehydroshikimate + NADPH + H+ (R02413, EC 1.1.1.25). Catalysed by 3-dehydroquinate dehydratase / shikimate dehydrogenase: 100191894, 100272333, 100285997.
(5) Shikimate => Shikimate 3-phosphate. ATP + Shikimate <=> ADP + Shikimate 3-phosphate (R02412, EC 2.7.1.71). Catalysed by shikimate kinase: 100191326, 100283304, 100286040.
(6) Shikimate 3-phosphate => 5-O-(1-Carboxyvinyl)-3-phosphoshikimate. Phosphoenolpyruvate + Shikimate 3-phosphate <=> Orthophosphate + 5-O-(1-Carboxyvinyl)-3-phosphoshikimate (R03460, EC 2.5.1.19). Catalysed by 3-phosphoshikimate 1-carboxyvinyltransferase: 542727.
(7) 5-O-(1-Carboxyvinyl)-3-phosphoshikimate => Chorismate. 5-O-(1-Carboxyvinyl)-3-phosphoshikimate <=> Chorismate + Orthophosphate (R01714, EC 4.2.3.5). Catalysed by chorismate synthase: 100272984, 100282199.

Methionine biosynthesis, aspartate => homoserine => methionine (module M00017, complete in this genome)
(1) L-Aspartate => 4-Phospho-L-aspartate. Reaction R00480 (100136881, 100279553, 103628892, 103644325, 100280067, AKHSDH1, 542708), as in step 1 of module M00527.
(2) 4-Phospho-L-aspartate => L-Aspartate 4-semialdehyde. Reaction R02291 (100191334), as in step 2 of module M00527.
(3) L-Aspartate 4-semialdehyde => L-Homoserine. L-Homoserine + NAD+ <=> L-Aspartate 4-semialdehyde + NADH + H+ (R01773, EC 1.1.1.3). Catalysed by homoserine dehydrogenase: 100282632; bifunctional aspartokinase / homoserine dehydrogenase 1: 100280067, AKHSDH1, 542708. Alternatively: L-Homoserine + NADP+ <=> L-Aspartate 4-semialdehyde + NADPH + H+ (R01775, EC 1.1.1.3). Catalysed by homoserine dehydrogenase: 100282632; bifunctional aspartokinase / homoserine dehydrogenase 1: 100280067, AKHSDH1, 542708.
(4) L-Homoserine => O-Succinyl-L-homoserine. Reaction R01777. No gene is listed for this step.
(5) O-Succinyl-L-homoserine => L-Cystathionine. Reaction R03260. No gene is listed for this step.
(6) From the product of step 3: L-Homoserine => O-Phospho-L-homoserine. ATP + L-Homoserine <=> ADP + O-Phospho-L-homoserine (R01771, EC 2.7.1.39). Catalysed by homoserine kinase: 100216919.
(7) O-Phospho-L-homoserine => L-Cystathionine. O-Phospho-L-homoserine + L-Cysteine <=> L-Cystathionine + Orthophosphate (R13363, EC 2.5.1.160). Catalysed by plant cystathionine gamma-synthase: 100191523, 103645417, 103645418, 541650.
(8) L-Cystathionine => L-Homocysteine. L-Cystathionine + H2O <=> L-Homocysteine + Ammonia + Pyruvate (R01286, EC 4.4.1.13). Catalysed by cysteine-S-conjugate beta-lyase: 100281708.
(9) L-Homocysteine => L-Methionine. 5-Methyltetrahydropteroyltri-L-glutamate + L-Homocysteine <=> Tetrahydropteroyltri-L-glutamate + L-Methionine (R04405, EC 2.1.1.14). Catalysed by 5-methyltetrahydropteroyltriglutamate--homocysteine methyltransferase: 100286153, 541714, 541942.

Tryptophan biosynthesis, chorismate => tryptophan (module M00023, complete in this genome)
(1) Chorismate => Anthranilate. Chorismate + Ammonia <=> Anthranilate + Pyruvate + H2O (R00985, EC 4.1.3.27). Catalysed by anthranilate synthase component I: 103625743, 103644282, 606722; anthranilate synthase component II: 100383739, 118473590, 542286. Alternatively: Chorismate + L-Glutamine <=> Anthranilate + Pyruvate + L-Glutamate (R00986, EC 4.1.3.27). Catalysed by anthranilate synthase component I: 103625743, 103644282, 606722; anthranilate synthase component II: 100383739, 118473590, 542286.
(2) Anthranilate => N-(5-Phospho-D-ribosyl)anthranilate. N-(5-Phospho-D-ribosyl)anthranilate + Diphosphate <=> Anthranilate + 5-Phospho-alpha-D-ribose 1-diphosphate (R01073, EC 2.4.2.18). Catalysed by anthranilate phosphoribosyltransferase: 100192060.
(3) N-(5-Phospho-D-ribosyl)anthranilate <=> 1-(2-Carboxyphenylamino)-1-deoxy-D-ribulose 5-phosphate (R03509, EC 5.3.1.24). Catalysed by phosphoribosylanthranilate isomerase: 100194071, 100274239.
(4) 1-(2-Carboxyphenylamino)-1-deoxy-D-ribulose 5-phosphate => Indoleglycerol phosphate. 1-(2-Carboxyphenylamino)-1-deoxy-D-ribulose 5-phosphate <=> Indoleglycerol phosphate + CO2 + H2O (R03508, EC 4.1.1.48). Catalysed by indole-3-glycerol phosphate synthase: 100272983, 100274566, 100286258.
(5) Indoleglycerol phosphate => L-Tryptophan. L-Serine + Indoleglycerol phosphate <=> L-Tryptophan + D-Glyceraldehyde 3-phosphate + H2O (R02722, EC 4.2.1.20). Catalysed by tryptophan synthase alpha chain: 100170238, 103644181, 541855; tryptophan synthase beta chain: 732803, 732842; tryptophan synthase beta chain: 109623449.

Ornithine biosynthesis, glutamate => ornithine (module M00028, complete in this genome)
(1) L-Glutamate => N-Acetyl-L-glutamate. Acetyl-CoA + L-Glutamate <=> CoA + N-Acetyl-L-glutamate (R00259, EC 2.3.1.1). Catalysed by glutamate N-acetyltransferase / amino-acid N-acetyltransferase: 100383335; amino-acid N-acetyltransferase: 100381519, 103633364.
(2) N-Acetyl-L-glutamate => N-Acetyl-L-glutamate 5-phosphate. ATP + N-Acetyl-L-glutamate <=> ADP + N-Acetyl-L-glutamate 5-phosphate (R02649, EC 2.7.2.8). Catalysed by acetylglutamate kinase: 100273023, 100283064.
(3) N-Acetyl-L-glutamate 5-phosphate => N-Acetyl-L-glutamate 5-semialdehyde. N-Acetyl-L-glutamate 5-semialdehyde + Orthophosphate + NADP+ <=> N-Acetyl-L-glutamate 5-phosphate + NADPH + H+ (R03443, EC 1.2.1.38). Catalysed by N-acetyl-gamma-glutamyl-phosphate reductase: 100191877.
(4) N-Acetyl-L-glutamate 5-semialdehyde => N-Acetylornithine. N-Acetylornithine + 2-Oxoglutarate <=> N-Acetyl-L-glutamate 5-semialdehyde + L-Glutamate (R02283, EC 2.6.1.11). Catalysed by acetylornithine aminotransferase: 103629163.
(5) N-Acetylornithine => L-Ornithine. N-Acetylornithine + H2O <=> Acetate + L-Ornithine (R00669, EC 3.5.1.14, 3.5.1.16). Catalysed by acetylornithine deacetylase: 100283456; aminoacylase: 100282205, 100283955. Alternatively: N-Acetylornithine + L-Glutamate <=> L-Ornithine + N-Acetyl-L-glutamate (R02282, EC 2.3.1.35). Catalysed by glutamate N-acetyltransferase / amino-acid N-acetyltransferase: 100383335.

Glycolysis, core module involving three-carbon compounds (module M00002, complete in this genome)
(1) Glycerone phosphate <=> D-Glyceraldehyde 3-phosphate. D-Glyceraldehyde 3-phosphate <=> Glycerone phosphate (R01015, EC 5.3.1.1). Catalysed by triosephosphate isomerase (TIM): 100191222, 100193000, 100194114, 100272481, 100280823.
(2) D-Glyceraldehyde 3-phosphate <=> 3-Phospho-D-glyceroyl phosphate. D-Glyceraldehyde 3-phosphate + Orthophosphate + NAD+ <=> 3-Phospho-D-glyceroyl phosphate + NADH + H+ (R01061, EC 1.2.1.12). Catalysed by glyceraldehyde 3-phosphate dehydrogenase (phosphorylating): 100037774, 100191900, 100282981, 542333, 542367, 542718.
(3) 3-Phospho-D-glyceroyl phosphate <=> 3-Phospho-D-glycerate. ATP + 3-Phospho-D-glycerate <=> ADP + 3-Phospho-D-glyceroyl phosphate (R01512, EC 2.7.2.3). Catalysed by phosphoglycerate kinase: 100274579, 100281237, 100381624, 100383528, 103635817.
(4) 3-Phospho-D-glycerate <=> 2-Phospho-D-glycerate. 2-Phospho-D-glycerate <=> 3-Phospho-D-glycerate (R01518, EC 5.4.2.11, 5.4.2.12). Catalysed by 2,3-bisphosphoglycerate-dependent phosphoglycerate mutase: 100191671, 103644703; 2,3-bisphosphoglycerate-independent phosphoglycerate mutase: 100381658, 103634611, 103651775, 542578; 2,3-bisphosphoglycerate-dependent phosphoglycerate mutase: 100284555.
(5) 2-Phospho-D-glycerate <=> Phosphoenolpyruvate. 2-Phospho-D-glycerate <=> Phosphoenolpyruvate + H2O (R00658, EC 4.2.1.11). Catalysed by enolase 1/2/3: 100274470, 100283280, 100502326, 103631112, eno2 (542316), 732811.
(6) Phosphoenolpyruvate => Pyruvate. ATP + Pyruvate <=> ADP + Phosphoenolpyruvate (R00200, EC 2.7.1.40). Catalysed by pyruvate kinase: 100191365, 100191614, 100193244, 100272951, 100272999, 100273990, 100282820, 100283452, 100283899, 103644177, 542177, 606466.

Pentose phosphate pathway, non-oxidative phase, fructose-6P => ribose-5P (module M00007, complete in this genome)
(1) D-Fructose 6-phosphate + D-Glyceraldehyde 3-phosphate <=> D-Erythrose 4-phosphate + D-Xylulose 5-phosphate (R01067, EC 2.2.1.1). Catalysed by transketolase: 100279513, 103646666.
(2) D-Erythrose 4-phosphate + D-Fructose 6-phosphate <=> Sedoheptulose 7-phosphate + D-Glyceraldehyde 3-phosphate. Sedoheptulose 7-phosphate + D-Glyceraldehyde 3-phosphate <=> D-Erythrose 4-phosphate + D-Fructose 6-phosphate (R08575, EC 2.2.1.2). Catalysed by transaldolase: 100192890, 100284080, 100284307.
(3) Sedoheptulose 7-phosphate + D-Glyceraldehyde 3-phosphate <=> D-Ribose 5-phosphate + D-Xylulose 5-phosphate (R01641, EC 2.2.1.1). Catalysed by transketolase: 100279513, 103646666.
(4) D-Xylulose 5-phosphate <=> D-Ribulose 5-phosphate. D-Ribulose 5-phosphate <=> D-Xylulose 5-phosphate (R01529, EC 5.1.3.1). Catalysed by ribulose-phosphate 3-epimerase: 100274365, 100282201, 100283478.
(5) D-Ribulose 5-phosphate <=> D-Ribose 5-phosphate. D-Ribose 5-phosphate <=> D-Ribulose 5-phosphate (R01056, EC 5.3.1.6). Catalysed by ribose 5-phosphate isomerase A: 100283465, 100284292, 100284771, 100285298, 103655139.

Citrate cycle, first carbon oxidation, oxaloacetate => 2-oxoglutarate (module M00010, complete in this genome)
(1) Oxaloacetate + Acetyl-CoA => Citrate. Citrate + CoA <=> Acetyl-CoA + H2O + Oxaloacetate (R00351, EC 2.3.3.1). Catalysed by citrate synthase: 100194338, 100275174, 100279573, 100280203.
(2) Citrate => Isocitrate. Citrate <=> cis-Aconitate + H2O (R01325, EC 4.2.1.3). Catalysed by aconitate hydratase: 100216599, 100281040, 100304277, 100304315, 103646899, 103647708. Then: Isocitrate <=> cis-Aconitate + H2O (R01900, EC 4.2.1.3). Catalysed by aconitate hydratase: 100216599, 100281040, 100304277, 100304315, 103646899, 103647708. Alternatively: Citrate <=> Isocitrate (R01324, EC 4.2.1.3). Catalysed by aconitate hydratase: 100216599, 100281040, 100304277, 100304315, 103646899, 103647708.
(3) Isocitrate => 2-Oxoglutarate. Isocitrate + NADP+ <=> Oxalosuccinate + NADPH + H+ (R01899, EC 1.1.1.42). Catalysed by isocitrate dehydrogenase: 100191657, 100217128, 100272371, 100274592, 103633296. Then: Oxalosuccinate <=> 2-Oxoglutarate + CO2 (R00268, EC 1.1.1.42). Catalysed by isocitrate dehydrogenase: 100191657, 100217128, 100272371, 100274592, 103633296. Alternatively: Isocitrate + NADP+ <=> 2-Oxoglutarate + CO2 + NADPH + H+ (R00267, EC 1.1.1.42). Catalysed by isocitrate dehydrogenase: 100191657, 100217128, 100272371, 100274592, 103633296. Alternatively: Isocitrate + NAD+ <=> 2-Oxoglutarate + CO2 + NADH + H+ (R00709, EC 1.1.1.41). Catalysed by isocitrate dehydrogenase (NAD+): 100191841, 100272953, 100274026, 100283574, 542698.

Phenylalanine biosynthesis, chorismate => arogenate => phenylalanine (module M00910, complete in this genome)
(1) Chorismate <=> Prephenate (R01715, EC 5.4.99.5). Catalysed by chorismate mutase: 100191856, 100272431, 100279511, 103636619, 103653478.
(2) Prephenate => L-Arogenate. Oxaloacetate + L-Arogenate <=> L-Aspartate + Prephenate (R01731, EC 2.6.1.78). Catalysed by bifunctional aspartate aminotransferase and glutamate/aspartate-prephenate aminotransferase: 100274472, 100276531. Alternatively: L-Arogenate + 2-Oxoglutarate <=> Prephenate + L-Glutamate (R07276, EC 2.6.1.79). Catalysed by bifunctional aspartate aminotransferase and glutamate/aspartate-prephenate aminotransferase: 100274472, 100276531.
(3) L-Arogenate => L-Phenylalanine. L-Arogenate <=> L-Phenylalanine + H2O + CO2 (R00691, EC 4.2.1.51, 4.2.1.91). Catalysed by arogenate/prephenate dehydratase: 100193934, 100273734, 100273905, 100279620, 100281744, 100285822, 103647269.

Serine biosynthesis, glycerate-3P => serine (module M00020, complete in this genome)
(1) 3-Phospho-D-glycerate <=> 3-Phosphonooxypyruvate. 3-Phospho-D-glycerate + NAD+ <=> 3-Phosphonooxypyruvate + NADH + H+ (R01513, EC 1.1.1.95). Catalysed by D-3-phosphoglycerate dehydrogenase / 2-oxoglutarate reductase: 100280688, 100280735, 100281928, 103645840.
(2) 3-Phosphonooxypyruvate <=> O-Phospho-L-serine. O-Phospho-L-serine + 2-Oxoglutarate <=> 3-Phosphonooxypyruvate + L-Glutamate (R04173, EC 2.6.1.52). Catalysed by phosphoserine aminotransferase: 100284817.
(3) O-Phospho-L-serine => L-Serine. O-Phospho-L-serine + H2O <=> L-Serine + Orthophosphate (R00582, EC 3.1.3.3). Catalysed by phosphoserine phosphatase: 100285190.

Proline biosynthesis, glutamate => proline (module M00015, complete in this genome)
(1) L-Glutamate => L-Glutamyl 5-phosphate. ATP + L-Glutamate <=> ADP + L-Glutamyl 5-phosphate (R00239, EC 2.7.2.11). Catalysed by delta-1-pyrroline-5-carboxylate synthetase: 100280719, 103630430, 778431.
(2) L-Glutamyl 5-phosphate => L-Glutamate 5-semialdehyde. L-Glutamate 5-semialdehyde + Orthophosphate + NADP+ <=> L-Glutamyl 5-phosphate + NADPH + H+ (R03313, EC 1.2.1.41). Catalysed by delta-1-pyrroline-5-carboxylate synthetase: 100280719, 103630430, 778431.
(3) L-Glutamate 5-semialdehyde => (S)-1-Pyrroline-5-carboxylate. L-Glutamate 5-semialdehyde <=> (S)-1-Pyrroline-5-carboxylate + H2O (R03314). Non-enzymatic.
(4) (S)-1-Pyrroline-5-carboxylate => L-Proline. L-Proline + NADP+ <=> (S)-1-Pyrroline-5-carboxylate + NADPH + H+ (R01251, EC 1.5.1.2). Catalysed by pyrroline-5-carboxylate reductase: 606449.

Arginine biosynthesis, ornithine => arginine (module M00844, complete in this genome)
(1) Carbamoyl phosphate + L-Ornithine => L-Citrulline. Carbamoyl phosphate + L-Ornithine <=> Orthophosphate + L-Citrulline (R01398, EC 2.1.3.3). Catalysed by ornithine carbamoyltransferase: 100280306, 100284885.
(2) L-Citrulline + L-Aspartate => N-(L-Arginino)succinate. ATP + L-Citrulline + L-Aspartate <=> AMP + Diphosphate + N-(L-Arginino)succinate (R01954, EC 6.3.4.5). Catalysed by argininosuccinate synthase: 100274106.
(3) N-(L-Arginino)succinate => L-Arginine + Fumarate. N-(L-Arginino)succinate <=> Fumarate + L-Arginine (R01086, EC 4.3.2.1). Catalysed by argininosuccinate lyase: 100191977.

Cysteine biosynthesis, serine => cysteine (module M00021, complete in this genome)
(1) L-Serine => O-Acetyl-L-serine. L-Serine + Acetyl-CoA <=> O-Acetyl-L-serine + CoA (R00586, EC 2.3.1.30). Catalysed by serine O-acetyltransferase: 103631673, 541958, 541959, 542499.
(2) O-Acetyl-L-serine + Hydrogen sulfide => L-Cysteine. O-Acetyl-L-serine + Hydrogen sulfide <=> L-Cysteine + Acetate (R00897, EC 2.5.1.47). Catalysed by cysteine synthase: 100193476, 100216991, 100272829, 100280321, 100502310, 103638079, 103646469, 109939155, 109942192, 542438; L-3-cyanoalanine synthase/ cysteine synthase: 100216722.

Phenylalanine biosynthesis, chorismate => phenylpyruvate => phenylalanine (module M00024, partly present)
(1) Chorismate => Prephenate. Reaction R01715 (100191856, 100272431, 100279511, 103636619, 103653478), as in step 1 of module M00910.
(2) Prephenate => Phenylpyruvate. Prephenate <=> Phenylpyruvate + H2O + CO2 (R01373, EC 4.2.1.51, 4.2.1.91). Catalysed by arogenate/prephenate dehydratase: 100193934, 100273734, 100273905, 100279620, 100281744, 100285822, 103647269.
(3) Phenylpyruvate => L-Phenylalanine. L-Phenylalanine + 2-Oxoglutarate <=> Phenylpyruvate + L-Glutamate (R00694, EC 2.6.1.1, 2.6.1.9). Catalysed by aspartate aminotransferase, chloroplastic: 100282625; histidinol-phosphate aminotransferase: 100191987; aspartate aminotransferase, cytoplasmic: 100273311; aspartate aminotransferase, mitochondrial: 100274119; bifunctional aspartate aminotransferase and glutamate/aspartate-prephenate aminotransferase: 100274472, 100276531.

Isoleucine biosynthesis, pyruvate => 2-oxobutanoate (module M00535, partly present)
(1) Pyruvate => (R)-2-Methylmalate. Reaction R07399. No gene is listed for this step.
(2) (R)-2-Methylmalate => 2-Methylmaleate. (R)-2-Methylmalate <=> 2-Methylmaleate + H2O (R03896, EC 4.2.1.35). Catalysed by 3-isopropylmalate/(R)-2-methylmalate dehydratase large subunit: 100193712, 100284902, 103654943; 3-isopropylmalate/(R)-2-methylmalate dehydratase small subunit: 100286245.
(3) 2-Methylmaleate => D-erythro-3-Methylmalate. 2-Methylmaleate + H2O <=> D-erythro-3-Methylmalate (R03898, EC 4.2.1.35). Catalysed by 3-isopropylmalate/(R)-2-methylmalate dehydratase large subunit: 100193712, 100284902, 103654943; 3-isopropylmalate/(R)-2-methylmalate dehydratase small subunit: 100286245.
(4) D-erythro-3-Methylmalate => 2-Oxobutanoate. 2-Oxobutanoate + CO2 + NADH + H+ <=> D-erythro-3-Methylmalate + NAD+ (R00994, EC 1.1.1.85). Catalysed by 3-isopropylmalate dehydrogenase: 100283376, 100284589.

Further reactions
N-Acetyl-L-citrulline => L-Citrulline. N-Acetyl-L-citrulline + H2O <=> Acetate + L-Citrulline (R09107, EC 3.5.1.16). Catalysed by acetylornithine deacetylase: 100283456.
L-Threonine => 2-Oxobutanoate. L-Threonine <=> 2-Oxobutanoate + Ammonia (R00996, EC 4.3.1.19). Catalysed by threonine dehydratase: 103625947, 103643901.
L-Methionine => S-Adenosyl-L-methionine. Orthophosphate + Diphosphate + S-Adenosyl-L-methionine <=> ATP + L-Methionine + H2O (R00177, EC 2.5.1.6). Catalysed by S-adenosylmethionine synthetase: 100191838, 100194360, 100279822, 100282324.
L-Arginine => L-Ornithine + Urea. L-Arginine + H2O <=> L-Ornithine + Urea (R00551, EC 3.5.3.1). Catalysed by arginase: 100272721.
O-Phospho-L-homoserine => L-Threonine. O-Phospho-L-homoserine + H2O <=> L-Threonine + Orthophosphate (R01466, EC 4.2.3.1). Catalysed by threonine synthase: 100283397, 103630689, 103644763, 103646801.
D-Fructose 6-phosphate <=> D-Fructose 1,6-bisphosphate. ATP + D-Fructose 6-phosphate <=> ADP + D-Fructose 1,6-bisphosphate (R00756, EC 2.7.1.11). Catalysed by 6-phosphofructokinase 1: 100191982, 100192478, 100279231, 100280694, 100281464, 100281585, 100281688, 100285548, 103629493, 103630144, 103630633, 103647427.
D-Fructose 1,6-bisphosphate <=> D-Glyceraldehyde 3-phosphate. D-Fructose 1,6-bisphosphate <=> Glycerone phosphate + D-Glyceraldehyde 3-phosphate (R01068, EC 4.1.2.13). Catalysed by fructose-bisphosphate aldolase, class I: 100272845, 100272913, 100273196, 100274515, 100286050, 100502020, 103653987, 542261.
3-(4-Hydroxyphenyl)pyruvate => L-Tyrosine. L-Tyrosine + 2-Oxoglutarate <=> 3-(4-Hydroxyphenyl)pyruvate + L-Glutamate (R00734, EC 2.6.1.1, 2.6.1.9). Catalysed by aspartate aminotransferase, chloroplastic: 100282625; histidinol-phosphate aminotransferase: 100191987; aspartate aminotransferase, cytoplasmic: 100273311; aspartate aminotransferase, mitochondrial: 100274119; bifunctional aspartate aminotransferase and glutamate/aspartate-prephenate aminotransferase: 100274472, 100276531.
L-Arogenate => L-Tyrosine. L-Arogenate + NADP+ <=> L-Tyrosine + CO2 + NADPH + H+ (R00733, EC 1.3.1.78). Catalysed by arogenate dehydrogenase (NADP+), plant: 100276497, 100281038, 100281078, 100284089.
D-Ribose 5-phosphate => 5-Phospho-alpha-D-ribose 1-diphosphate. ATP + D-Ribose 5-phosphate <=> AMP + 5-Phospho-alpha-D-ribose 1-diphosphate (R01049, EC 2.7.6.1). Catalysed by ribose-phosphate pyrophosphokinase: 100272744, 100279628.
3-Methyl-2-oxobutanoic acid => alpha-Isopropylmalate. alpha-Isopropylmalate + CoA <=> Acetyl-CoA + 3-Methyl-2-oxobutanoic acid + H2O (R01213, EC 2.3.3.13). Catalysed by 2-isopropylmalate synthase: 100280189, 100281571.
alpha-Isopropylmalate => (2R,3S)-3-Isopropylmalate. (2R,3S)-3-Isopropylmalate <=> alpha-Isopropylmalate (R10170, EC 4.2.1.33). Catalysed by 3-isopropylmalate/(R)-2-methylmalate dehydratase large subunit: 100193712, 100284902, 103654943; 3-isopropylmalate/(R)-2-methylmalate dehydratase small subunit: 100286245.
(2R,3S)-3-Isopropylmalate => 4-Methyl-2-oxopentanoate. (2R,3S)-3-Isopropylmalate + NAD+ <=> 4-Methyl-2-oxopentanoate + CO2 + NADH + H+ (R10052, EC 1.1.1.85). Catalysed by 3-isopropylmalate dehydrogenase: 100283376, 100284589.
L-Aspartate <=> Oxaloacetate. L-Aspartate + 2-Oxoglutarate <=> Oxaloacetate + L-Glutamate (R00355, EC 2.6.1.1). Catalysed by aspartate aminotransferase, chloroplastic: 100282625; aspartate aminotransferase, cytoplasmic: 100273311; aspartate aminotransferase, mitochondrial: 100274119.
L-Aspartate => L-Asparagine. ATP + L-Aspartate + L-Glutamine + H2O <=> AMP + Diphosphate + L-Asparagine + L-Glutamate (R00578, EC 6.3.5.4). Catalysed by asparagine synthase (glutamine-hydrolysing): 100192349, 100192350, 100192351, 103644597, 542435.
L-Glutamate => L-Glutamine. ATP + L-Glutamate + Ammonia <=> ADP + Orthophosphate + L-Glutamine (R00253, EC 6.3.1.2). Catalysed by glutamine synthetase: 542214, 542215, 542400, 542401, 542520, 542746.
L-Threonine <=> Glycine. L-Threonine <=> Glycine + Acetaldehyde (R00751, EC 4.1.2.48). Catalysed by threonine aldolase: 100272842, 100274124, 100282861, 103635193, 103637185, 103648987, 109941173.
Glycine <=> L-Serine. 5,10-Methylenetetrahydrofolate + Glycine + H2O <=> Tetrahydrofolate + L-Serine (R00945, EC 2.1.2.1). Catalysed by glycine hydroxymethyltransferase: 100191532, 100192461, 100286146, 100381786, 118476174.
L-Serine => Pyruvate. L-Serine <=> Pyruvate + Ammonia (R00220, EC 4.3.1.19). Catalysed by threonine dehydratase: 103625947, 103643901.
2-Oxoglutarate <=> L-Glutamate. L-Alanine + 2-Oxoglutarate <=> Pyruvate + L-Glutamate (R00258, EC 2.6.1.2). Catalysed by alanine transaminase: 100193705, 100216685, 100279149, 100280822, 100282849, 100384793; glutamate--glyoxylate aminotransferase: 100284842, 100501386.
(S)-1-Pyrroline-5-carboxylate => L-Proline. L-Proline + NAD+ <=> (S)-1-Pyrroline-5-carboxylate + NADH + H+ (R01248, EC 1.5.1.2). Catalysed by pyrroline-5-carboxylate reductase: 606449.
O-Phospho-L-serine => L-Cysteine. O-Phospho-L-serine + Hydrogen sulfide <=> L-Cysteine + Orthophosphate (R07274, EC 2.5.1.47). Catalysed by cysteine synthase: 100193476, 100216991, 100272829, 100280321, 100502310, 103638079, 103646469, 109939155, 109942192, 542438.
O-Acetyl-L-serine => S-Sulfo-L-cysteine. O-Acetyl-L-serine + Thiosulfate <=> S-Sulfo-L-cysteine + Acetate (R03132, EC 2.5.1.144). Catalysed by S-sulfo-L-cysteine synthase (O-acetyl-L-serine-dependent): 103651084.
L-Histidinol => L-Histidine. L-Histidinol + 2 NAD+ + H2O <=> L-Histidine + 2 NADH + 2 H+ (R01158, EC 1.1.1.23). Catalysed by histidinol dehydrogenase: 100284964.
L-Leucine <=> 4-Methyl-2-oxopentanoate. L-Leucine + 2-Oxoglutarate <=> 4-Methyl-2-oxopentanoate + L-Glutamate (R01090, EC 2.6.1.42). Catalysed by branched-chain amino acid aminotransferase: 100191754, 100192912, 100281255, 100283367.

Other genes on the map
100280499: 2-isopropylmalate synthase
103636185: glutamate synthase 1 [NADH], chloroplastic isoform X1 [K00264; EC 1.4.1.14]
103651348: glutamate synthase 1 [NADH], chloroplastic isoform X1 [K00264; EC 1.4.1.14]

Modules complete in this genome
Lysine biosynthesis, DAP aminotransferase pathway, aspartate => lysine (M00527)
Valine/isoleucine biosynthesis, pyruvate => valine / 2-oxobutanoate => isoleucine (M00019)
Serine biosynthesis, glycerate-3P => serine (M00020)
Cysteine biosynthesis, serine => cysteine (M00021)
Shikimate pathway, phosphoenolpyruvate + erythrose-4P => chorismate (M00022)
Tryptophan biosynthesis, chorismate => tryptophan (M00023)
Histidine biosynthesis, PRPP => histidine (M00026)
Ornithine biosynthesis, glutamate => ornithine (M00028)
Tyrosine biosynthesis, chorismate => arogenate => tyrosine (M00040)
Citrate cycle, first carbon oxidation, oxaloacetate => 2-oxoglutarate (M00010)
Glycolysis, core module involving three-carbon compounds (M00002)
PRPP biosynthesis, ribose-5P => PRPP (M00005)
Pentose phosphate pathway, non-oxidative phase, fructose-6P => ribose-5P (M00007)
Proline biosynthesis, glutamate => proline (M00015)
Methionine biosynthesis, aspartate => homoserine => methionine (M00017)
Threonine biosynthesis, aspartate => homoserine => threonine (M00018)
Isoleucine biosynthesis, threonine => 2-oxobutanoate => isoleucine (M00570)
Leucine biosynthesis, 2-oxoisovalerate => 2-oxoisocaproate (M00432)
Arginine biosynthesis, ornithine => arginine (M00844)
Phenylalanine biosynthesis, chorismate => arogenate => phenylalanine (M00910)
